Amino sugar and nucleotide sugar metabolism in Gardnerella vaginalis
Subsystem of 2702.165 (emmamglass/Gardnerella_Pangenome), a genome-scale metabolic model of Gardnerella vaginalis. It holds 13 reactions and 10 genes.
The model file names no subsystems; reactions are grouped by the subsystem or pathway that their identifiers have in BiGG, VMH, KEGG or MetaCyc, so a group may be only a fragment of its pathway.
Identifiers like roc:HF520_08005 are KEGG genes, often of other species, which seem to stand in for this genome's matching genes.

1. [1,4-(N-Acetyl-beta-D-glucosaminyl)]n glycanohydrolase, EC 3.2.1.14
   H2O ⇌ N-Acetyl-D-glucosaminide  (cytosol)
   Genes: roc:HF520_08005

2. [1,4-(N-Acetyl-beta-D-glucosaminyl)]n glycanohydrolase, EC 3.2.1.14
   H2O → N-Acetyl-beta-D-glucosamine  (cytosol)
   Genes: roc:HF520_08005

3. chitobiose N-acetylglucosaminohydrolase, EC 3.2.1.52
   Chitobiose + H2O ⇌ 2 N-Acetyl-beta-D-glucosamine  (cytosol)
   Genes: gdj:Gdia_1396

4. UDP-N-acetylmuramate:NADP+ oxidoreductase, EC 1.1.1.158, 1.3.1.98
   UDP-MurNAc + NADP ⇌ UDP-N-acetylglucosamine enolpyruvate + NADPH + H+  (cytosol)
   Genes: gvh:HMPREF9231_0227

5. UDP-N-acetylmuramate:NADP+ oxidoreductase, EC 1.1.1.158, 1.3.1.98
   UDP-MurNAc + NAD ⇌ NADH + H+ + UDP-N-acetylglucosamine enolpyruvate  (cytosol)
   Genes: gvh:HMPREF9231_0227

6. D-Glucosamine-6-Phosphate Aminohydrolase (Ketol Isomerizing), EC 3.5.99.6
   D-Glucosamine phosphate + H2O ⇌ NH3 + 6-O-phosphonato-beta-D-fructofuranose  (cytosol)
   Genes: gvh:HMPREF9231_0060

7. N-Acetyl-D-glucosamine 6-phosphate 2-epimerase, EC 5.1.3.9
   N-Acetyl-D-glucosamine 6-phosphate ⇌ N-Acetylmannosamine 6-phosphate  (cytosol)
   Genes: gvg:HMPREF0421_20175

8. Udp-N-Acetylglucosamine Diphosphorylase, EC 2.7.7.23
   N-Acetyl-D-glucosamine1-phosphate + UTP ⇌ PPi + UDP-N-acetylglucosamine  (cytosol)
   Genes: gvh:HMPREF9231_0599

9. Phosphoenolpyruvate:Udp-N-Acetyl-D-Glucosamine 1-Carboxyvinyl-Transferase, EC 2.5.1.7
   UDP-N-acetylglucosamine + Phosphoenolpyruvate → UDP-N-acetylglucosamine enolpyruvate + Phosphate  (cytosol)
   Genes: gvh:HMPREF9231_1225

10. Glucosamine-1-Phosphate N-Acetyltransferase, EC 2.3.1.157
   D-Glucosamine1-phosphate + Acetyl-CoA → CoA + H+ + N-Acetyl-D-glucosamine1-phosphate  (cytosol)
   Genes: gvh:HMPREF9231_0599

11. Phosphoglucosamine Mutase, EC 5.4.2.10
   D-Glucosamine phosphate ⇌ D-Glucosamine1-phosphate  (cytosol)
   Genes: gvg:HMPREF0421_20430

12. Glucosamine-Phosphate N-Acetyltransferase, EC 2.3.1.4
   Acetyl-CoA + D-Glucosamine phosphate → CoA + H+ + N-Acetyl-D-glucosamine 6-phosphate  (cytosol)
   Genes: taa:NMY3_00921

13. N-Acetyl-D-glucosamine-6-phosphate amidohydrolase, EC 3.5.1.25
   H2O + N-Acetyl-D-glucosamine 6-phosphate ⇌ Acetate + D-Glucosamine phosphate  (cytosol)
   Genes: gvh:HMPREF9231_0061

Genes: roc:HF520_08005, gvh:HMPREF9231_0060, gvg:HMPREF0421_20175, gvh:HMPREF9231_0599, gvg:HMPREF0421_20430, gvh:HMPREF9231_0227, gdj:Gdia_1396, taa:NMY3_00921, gvh:HMPREF9231_1225, gvh:HMPREF9231_0061